Pentose and glucuronate interconversions in Cutibacterium acnes HL092PA1
Subsystem of AGORA2 Cutibacterium acnes HL092PA1, a genome-scale metabolic model of Cutibacterium acnes HL092PA1, version 2.01. It holds 18 reactions and 26 genes.

1. D-Arabinonate hydro-lyase (ABNTHL)
   D-Arabinonate <=> 2-Dehydro-3-deoxy-D-xylonate + Water  (cytosol)
   Genes: WP_002515783.1

2. L-arabinose isomerase (ARAI), EC 5.3.1.4
   L-arabinose <=> L-Ribulose  (cytosol)
   Genes: HMPREF9584_RS07185 or HMPREF9584_RS08690 or HMPREF9584_RS10770

3. GDP-L-galactose phosphorylase (GDPGALP)
   hydrogenphosphate + GDP-L-galactose <=> D-galactopyranose 1-phosphate + GDP + proton  (cytosol)
   Genes: WP_002522771.1

4. L-Galactono-1,4-lactone:oxygen 3-oxidoreductase (GLACOR)
   L-Galactono-1,4-lactone + O2 <=> L-ascorbate + Hydrogen peroxide + proton  (cytosol)
   Genes: WP_002523018.1 or WP_002547745.1

5. D-Galactono-1,4-lactone hydroxyacylhydrolase (GLHAH)
   gamma-D-Galactonolactone + Water <=> D-Galactonate + proton  (cytosol)
   Genes: WP_002524074.1

6. ATP:D-galacturonate 1-phosphotransferase (GLRNTPT)
   ATP + D-Galacturonate <=> ADP + D-Galacturonate 1-phosphate  (cytosol)
   Genes: WP_002515978.1

7. glucuronate isomerase (D-glucuronate) (GUI1), EC 5.3.1.12
   D-glucuronate <=> D-Fructuronate  (cytosol)
   Genes: HMPREF9584_RS08540 or WP_002519772.1

8. Mannonate oxidoreductase (MANAO), EC 1.1.1.57
   D-Mannonate + Nicotinamide adenine dinucleotide <=> D-Fructuronate + proton + Nicotinamide adenine dinucleotide - reduced  (cytosol)
   Genes: HMPREF9584_RS08535

9. glucuronate isomerase (D-galacturonate) (GUI2), EC 5.3.1.12
   D-Galacturonate <=> D-Tagaturonate  (cytosol)
   Genes: WP_002519772.1 or HMPREF9584_RS08540

10. D-mannonate hydrolyase (MNNH), EC 4.2.1.8
   D-Mannonate => 2-Dehydro-3-deoxy-D-gluconate + Water  (cytosol)
   Genes: WP_002515832.1 or HMPREF9584_RS08530

11. 2-dehydro-3-deoxygluconokinase (DDGLK), EC 2.7.1.178, 2.7.1.45
   2-Dehydro-3-deoxy-D-gluconate + ATP => 2-Dehydro-3-deoxy-D-gluconate 6-phosphate + ADP + proton  (cytosol)
   Genes: HMPREF9584_RS10420

12. L-ribulose-5-phosphate 3-epimerase (RB5PE), EC 5.1.3.22, 5.-.-.-
   L-Ribulose 5-phosphate <=> L-Xylulose 5-phosphate  (cytosol)
   Genes: 765086.3.1654_38.peg

13. L-ribulose-phosphate 4-epimerase (RBP4E), EC 5.1.3.4
   L-Ribulose 5-phosphate <=> D-xylulose 5-phosphate(2-)  (cytosol)
   Genes: WP_002515754.1 or HMPREF9584_RS05200 or WP_002517932.1 or HMPREF9584_RS08520

14. UDP galactose:undecaprenyl-phosphate galactose phosphotransferase (UCPGPT)
   Undecaprenyl phosphate + UDP-D-galactose(2-) <=> alpha-D-Galactosyl-diphosphoundecaprenol + UMP  (cytosol)
   Genes: HMPREF9584_RS10315

15. UDP-glucose 4,6-hydro-lyase (UDP-4-dehydro-6-deoxy-D-glucose-forming) (UDPG46HL)
   UDPglucose <=> Water + UDP-4-dehydro-6-deoxy-D-glucose  (cytosol)
   Genes: HMPREF9584_RS08530 or WP_002515832.1

16. UDPglucoseNAD+ oxidoreductase (UDPGDr), EC 1.1.1.22
   Water + 2 Nicotinamide adenine dinucleotide + UDPglucose <=> 3 proton + 2 Nicotinamide adenine dinucleotide - reduced + UDP-D-glucuronate  (cytosol)
   Genes: HMPREF9584_RS06520 or WP_002515177.1

17. UDPglucuronate 4-epimerase (UDPGE)
   UDP-D-glucuronate <=> UDPgalacturonate  (cytosol)
   Genes: WP_002526303.1

18. xylose isomerase (XYLI1), EC 5.3.1.5
   aldehydo-D-xylose <=> D-xylulose  (cytosol)
   Genes: HMPREF9584_RS07455 or WP_002516362.1